Transport, Outer Membrane Porin in an organism or community that the file does not name
Subsystem of SRR9205966.asm1 (Gibbons-Lab/2021_microbiome_course_data), a genome-scale metabolic model of an organism or community that the file does not name. It holds 66 reactions and 2 genes.
The model file names no subsystems; reactions are grouped by the subsystem or pathway that their identifiers have in BiGG, VMH, KEGG or MetaCyc, so a group may be only a fragment of its pathway.

- D-Glycerate 2-phosphate [extracellular space] <=> D-Glycerate 2-phosphate [periplasm]. D Glycerate 2 phosphate transport via diffusion extracellular to periplasm, no gene assigned.
- 3 AMP [extracellular space] <=> 3 AMP [periplasm]. 3AMP transport via diffusion (extracellular to periplasm), no gene assigned.
- 3 CMP [extracellular space] <=> 3 CMP [periplasm]. 3CMP transport via diffusion (extracellular to periplasm), no gene assigned.
- Guanosine 3 phosphate [extracellular space] <=> Guanosine 3 phosphate [periplasm]. 3GMP transport via diffusion (extracellular to periplasm), no gene assigned.
- 3-Phospho-D-glycerate [extracellular space] <=> 3-Phospho-D-glycerate [periplasm]. 3 Phospho D glycerate transport via diffusion extracellular to periplasm, no gene assigned.
- 3 UMP [extracellular space] <=> 3 UMP [periplasm]. 3UMP transport via diffusion (extracellular to periplasm), no gene assigned.
- N-Acetyl-D-glucosamine [extracellular space] <=> N-Acetyl-D-glucosamine [periplasm]. N-Acetyl-D-glucosamine transport via diffusion (extracellular to periplasm), no gene assigned.
- L-Alanine [extracellular space] <=> L-Alanine [periplasm]. L-alanine transport via diffusion (extracellular to periplasm), no gene assigned.
- N-Acetyl-D-glucosamine(anhydrous)N-Acetylmuramic acid [extracellular space] <=> N-Acetyl-D-glucosamine(anhydrous)N-Acetylmuramic acid [periplasm]. GlcNAc-anhMurNAc transport via diffusion (extracellular to periplasm), no gene assigned.
- L-Asparagine [extracellular space] <=> L-Asparagine [periplasm]. L-asparagine transport via diffusion (extracellular to periplasm), no gene assigned.
- Cadmium [extracellular space] <=> Cadmium [periplasm]. Cadmium (Cd+2) transport via diffusion (extracellular to periplasm), no gene assigned.
- Choline [extracellular space] <=> Choline [periplasm]. Choline transport via diffusion (extracellular to periplasm), no gene assigned.
- Cellobiose [extracellular space] <=> Cellobiose [periplasm]. Cellobiose transport transport via diffusion extracellular to periplasm, no gene assigned.
- Chloramphenicol [extracellular space] <=> Chloramphenicol [periplasm]. Chloramphenicol transport via diffusion (extracellular to periplasm), no gene assigned.
- CO2 [extracellular space] <=> CO2 [periplasm]. CO2 transport via diffusion (extracellular to periplasm), spontaneous (no gene).
- Decanoate (n-C10:0) [extracellular space] <=> Decanoate (n-C10:0) [periplasm]. Decanoate transport via diffusion (extracellular to periplasm), no gene assigned.
- Deoxyguanosine [extracellular space] <=> Deoxyguanosine [periplasm]. Deoxyguanosine transport via diffusion (extracellular to periplasm), no gene assigned.
- Deoxyinosine [extracellular space] <=> Deoxyinosine [periplasm]. Deoxyinosine transport via diffusion (extracellular to periplasm), no gene assigned.
- Doxorubicin [extracellular space] <=> Doxorubicin [periplasm]. Doxorubicin transport via diffusion (extracellular to periplasm), no gene assigned.
- D-Fructose 6-phosphate [extracellular space] <=> D-Fructose 6-phosphate [periplasm]. Fructose 6-phosphate transport via diffusion (extracellular to periplasm), no gene assigned.
- Fe2+ [extracellular space] <=> Fe2+ [periplasm]. Iron (II) transport via diffusion (extracellular to periplasm), encoded by k141_47_44.
- D-Fructose [extracellular space] <=> D-Fructose [periplasm]. D-fructose transport via diffusion (extracellular to periplasm), no gene assigned.
- Fusidic acid [extracellular space] <=> Fusidic acid [periplasm]. Fusidic acid transport via diffusion (extracellular to periplasm), no gene assigned.
- D-Glucose 6-phosphate [extracellular space] <=> D-Glucose 6-phosphate [periplasm]. Glucose 6-phosphate transport via diffusion (extracellular to periplasm), no gene assigned.
- Beta D-Galactose [extracellular space] <=> Beta D-Galactose [periplasm]. Beta D-galactose transport via diffusion (extracellular to periplasm), no gene assigned.
- D-Galactose [extracellular space] <=> D-Galactose [periplasm]. D-galactose transport via diffusion (extracellular to periplasm), no gene assigned.
- D-Glucosamine 6-phosphate [extracellular space] <=> D-Glucosamine 6-phosphate [periplasm]. D-glucosamine 6-phosphate transport via diffusion (extracellular to periplasm), no gene assigned.
- D-Glucuronate [extracellular space] <=> D-Glucuronate [periplasm]. D-glucuronat transport via diffusion (extracellular to periplasm), no gene assigned.
- L-Glutamine [extracellular space] <=> L-Glutamine [periplasm]. L-glutamine transport via diffusion (extracellular to periplasm), no gene assigned.
- Glycine betaine [extracellular space] <=> Glycine betaine [periplasm]. Glycine betaine transport via diffusion (extracellular to periplasm), no gene assigned.
- Glycine [extracellular space] <=> Glycine [periplasm]. Glycine transport via diffusion (extracellular to periplasm), no gene assigned.
- Hydrogen peroxide [extracellular space] <=> Hydrogen peroxide [periplasm]. Hydrogen peroxide transport via diffusion (external), spontaneous (no gene).
- H2O [extracellular space] <=> H2O [periplasm]. H2O transport via diffusion (extracellular to periplasm), spontaneous (no gene).
- Hexanoate (n-C6:0) [extracellular space] <=> Hexanoate (n-C6:0) [periplasm]. Hexanoate transport via diffusion (extracellular to periplasm), no gene assigned.
- L-Isoleucine [extracellular space] <=> L-Isoleucine [periplasm]. L-isoleucine transport via diffusion (extracellular to periplasm), no gene assigned.
- Indole [extracellular space] <=> Indole [periplasm]. Indole transport via diffusion (extracellular to periplasm), no gene assigned.
- L-alanine-L-glutamate [extracellular space] <=> L-alanine-L-glutamate [periplasm]. L-alanyl-L-glutamate transport via diffusion (extracellular to periplasm), no gene assigned.
- L-Leucine [extracellular space] <=> L-Leucine [periplasm]. L-leucine transport via diffusion (extracellular to periplasm), no gene assigned.
- L-Lysine [extracellular space] <=> L-Lysine [periplasm]. L-lysine transport via diffusion (extracellular to periplasm), no gene assigned.
- L-Lyxose [extracellular space] <=> L-Lyxose [periplasm]. L-Lyxose transport via diffusion (extracellular to periplasm), no gene assigned.
- D-Mannose 6-phosphate [extracellular space] <=> D-Mannose 6-phosphate [periplasm]. Mannose 6-phosphate transport via diffusion (extracellular to periplasm), no gene assigned.
- Methanol [extracellular space] <=> Methanol [periplasm]. Methanol transport via diffusion (extracellular to periplasm), spontaneous (no gene).
- L-Methionine [extracellular space] <=> L-Methionine [periplasm]. L-methionine transport via diffusion (extracellular to periplasm), no gene assigned.
- Magnesium [extracellular space] <=> Magnesium [periplasm]. Magnesium (Mg+2) transport via diffusion (extracellular to periplasm), no gene assigned.
- D-Mannitol [extracellular space] <=> D-Mannitol [periplasm]. Mannitol transport via diffusion (extracellular to periplasm), no gene assigned.
- Nitrous oxide [extracellular space] <=> Nitrous oxide [periplasm]. Nitrious oxide transport via diffusion (extracellular to periplasm), no gene assigned.
- Ammonium [extracellular space] <=> Ammonium [periplasm]. Ammonia transport via diffusion (extracellular to periplasm), spontaneous (no gene).
- O2 [extracellular space] <=> O2 [periplasm]. Oxygen transport via diffusion (extracellular to periplasm), spontaneous (no gene).
- Octanoate (n-C8:0) [extracellular space] <=> Octanoate (n-C8:0) [periplasm]. Octanoate transport via diffusion (extracellular to periplasm), no gene assigned.
- Phenylacetaldehyde [extracellular space] <=> Phenylacetaldehyde [periplasm]. Phenethylacetaldehyde transport via diffusion (extracellular to periplasm), no gene assigned.
- Phenethylamine [extracellular space] <=> Phenethylamine [periplasm]. Phenethylamine transport via diffusion (extracellular to periplasm), no gene assigned.
- Phosphoenolpyruvate [extracellular space] <=> Phosphoenolpyruvate [periplasm]. Phosphoenolpyruvate transport via diffusion extracellular to periplasm, no gene assigned.
- Phosphonate [extracellular space] <=> Phosphonate [periplasm]. Phosphonate transport via diffusion (extracellular to periplasm), no gene assigned.
- L-Prolinylglycine [extracellular space] <=> L-Prolinylglycine [periplasm]. L-Prolinylglycine transport via diffusion (extracellular to periplasm), no gene assigned.
- O-Phospho-L-serine [extracellular space] <=> O-Phospho-L-serine [periplasm]. Phospho-L-serine transport via diffusion (extracellular to periplasm), no gene assigned.
- Putrescine [extracellular space] <=> Putrescine [periplasm]. Putrescine transport via diffusion (extracellular to periplasm), no gene assigned.
- L-Rhamnose [extracellular space] <=> L-Rhamnose [periplasm]. L-rhamnose transport via diffusion (extracellular to periplasm), no gene assigned.
- Sulfate [extracellular space] <=> Sulfate [periplasm]. Sulfate transport via diffusion (extracellular to periplasm), encoded by k141_14_55.
- Spermidine [extracellular space] <=> Spermidine [periplasm]. Spermidine transport via diffusion (extracellular to periplasm), no gene assigned.
- Thymidine [extracellular space] <=> Thymidine [periplasm]. Thymidine transport via diffusion (extracellular to periplasm), no gene assigned.
- L-Threonine O-3-phosphate [extracellular space] <=> L-Threonine O-3-phosphate [periplasm]. Phospho-L-threonine transport via diffusion (extracellular to periplasm), no gene assigned.
- Tetracycline [extracellular space] <=> Tetracycline [periplasm]. Tetracycline transport via diffusion (extracellular to periplasm), no gene assigned.
- UDPglucose [extracellular space] <=> UDPglucose [periplasm]. UDPglucose transport via diffusion (extracellular to periplasm), no gene assigned.
- L-Valine [extracellular space] <=> L-Valine [periplasm]. L-valine transport via diffusion (extracellular to periplasm), no gene assigned.
- Xanthosine [extracellular space] <=> Xanthosine [periplasm]. Xanthosine transport via diffusion (extracellular to periplasm), no gene assigned.
- D-Xylose [extracellular space] <=> D-Xylose [periplasm]. D-xylose transport via diffusion (extracellular to periplasm), no gene assigned.